A KEGG organism pathway
Organism: Tessaracoccus palaemonis (Prokaryotes > Bacteria > Actinomycetota > Tessaracoccus)
The steps and any description are KEGG's general ones. This genome's genes are matched to them by orthology.
Only part of this genome's gene assignments is listed here. (part 4 of 5)

## Further reactions
2-Oxoadipate <=> Glutaryl-CoA. 2-Oxoadipate + CoA + NAD+ <=> Glutaryl-CoA + CO2 + NADH + H+ (R01933, EC 1.2.1.-). Catalysed by dihydrolipoyl dehydrogenase: lpdA.
Malonyl-[acyl-carrier protein] + Hexadecanoyl-[acp] <=> 3-Oxostearoyl-[acp]. Hexadecanoyl-[acp] + Malonyl-[acyl-carrier protein] <=> 3-Oxostearoyl-[acp] + Acyl-carrier protein + CO2 (R07762, EC 2.3.1.179). Catalysed by 3-oxoacyl-[acyl-carrier-protein] synthase II: KDB89_08155.
3-Oxostearoyl-[acp] <=> (3R)-3-Hydroxyoctadecanoyl-[acyl-carrier protein]. 3-Oxostearoyl-[acp] + NADPH + H+ <=> (3R)-3-Hydroxyoctadecanoyl-[acyl-carrier protein] + NADP+ (R07763, EC 1.1.1.100). Catalysed by 3-oxoacyl-[acyl-carrier protein] reductase: fabG, KDB89_11345.
Octanoic acid <=> [Lipoyl-carrier protein E2]-N6-octanoyl-L-lysine. ATP + Octanoic acid + Lipoyl-carrier protein E2 <=> [Lipoyl-carrier protein E2]-N6-octanoyl-L-lysine + AMP + Diphosphate (R12429, EC 6.3.1.20). Catalysed by lipoate---protein ligase: KDB89_02200.
CoA <=> Acyl-carrier protein. CoA + Apo-[acyl-carrier protein] <=> Adenosine 3',5'-bisphosphate + Acyl-carrier protein (R01625, EC 2.7.8.7). Catalysed by holo-[acyl-carrier protein] synthase: KDB89_03650.
Acetyl-CoA <=> Malonyl-CoA. Malonyl-CoA + Pyruvate <=> Acetyl-CoA + Oxaloacetate (R00353, EC 2.1.3.1). Catalysed by methylmalonyl-CoA carboxyltransferase 5S subunit: KDB89_02260; methylmalonyl-CoA carboxyltransferase 12S subunit: KDB89_02265; methylmalonyl-CoA carboxyltransferase 1.3S subunit: KDB89_02275.
Propanoyl-CoA <=> Propanoyl phosphate. Propanoyl-CoA + Orthophosphate <=> Propanoyl phosphate + CoA (R00921, EC 2.3.1.8). Catalysed by phosphate acetyltransferase: pta; putative phosphotransacetylase: pduL.
Propanoyl-CoA <=> (S)-Methylmalonyl-CoA. (S)-Methylmalonyl-CoA + Pyruvate <=> Propanoyl-CoA + Oxaloacetate (R00930, EC 2.1.3.1). Catalysed by methylmalonyl-CoA carboxyltransferase 5S subunit: KDB89_02260.
Propanoyl-CoA <=> Enzyme N6-(S-propyldihydrolipoyl)lysine. Propanoyl-CoA + Enzyme N6-(dihydrolipoyl)lysine <=> CoA + Enzyme N6-(S-propyldihydrolipoyl)lysine (R10998, EC 2.3.1.168). Catalysed by 2-oxoisovalerate dehydrogenase E2 component (dihydrolipoyl transacylase): KDB89_01075.
Fumarate <=> L-Aspartate. L-Aspartate <=> Fumarate + Ammonia (R00490, EC 4.3.1.1). Catalysed by aspartate ammonia-lyase: KDB89_11160.
L-Glutamate <=> L-Glutamine. L-Glutamine + H2O <=> L-Glutamate + Ammonia (R00256, EC 3.5.1.2, 6.3.5.5). Catalysed by carbamoyl-phosphate synthase large subunit: carB; carbamoyl-phosphate synthase small subunit: carA; phosphoribosylformylglycinamidine synthase subunit PurQ / glutaminase: purQ.
L-Glutamate <=> D-Glutamate (R00260, EC 5.1.1.3). Catalysed by glutamate racemase: murI (KDB89_04330).
2-Oxoglutarate <=> L-Glutamate. 2 L-Glutamate + NADP+ <=> L-Glutamine + 2-Oxoglutarate + NADPH + H+ (R00114, EC 1.4.1.13). Catalysed by glutamate synthase (NADPH) large chain: gltB; glutamate synthase (NADPH) small chain: KDB89_06570.
L-Glutamate <=> (S)-1-Pyrroline-5-carboxylate. (S)-1-Pyrroline-5-carboxylate + NAD+ + 2 H2O <=> L-Glutamate + NADH + H+ (R00707, EC 1.2.1.88). Catalysed by RHH-type transcriptional regulator, proline utilization regulon repressor / proline dehydrogenase / delta 1-pyrroline-5-carboxylate dehydrogenase: KDB89_08880.
L-erythro-4-Hydroxyglutamate <=> L-1-Pyrroline-3-hydroxy-5-carboxylate. L-1-Pyrroline-3-hydroxy-5-carboxylate + NAD+ + 2 H2O <=> L-erythro-4-Hydroxyglutamate + NADH + H+ (R04444, EC 1.2.1.88). Catalysed by RHH-type transcriptional regulator, proline utilization regulon repressor / proline dehydrogenase / delta 1-pyrroline-5-carboxylate dehydrogenase: KDB89_08880.
L-erythro-4-Hydroxyglutamate <=> L-1-Pyrroline-3-hydroxy-5-carboxylate. L-1-Pyrroline-3-hydroxy-5-carboxylate + NADP+ + 2 H2O <=> L-erythro-4-Hydroxyglutamate + NADPH + H+ (R04445, EC 1.2.1.88). Catalysed by RHH-type transcriptional regulator, proline utilization regulon repressor / proline dehydrogenase / delta 1-pyrroline-5-carboxylate dehydrogenase: KDB89_08880.
L-erythro-4-Hydroxyglutamate <=> L-4-Hydroxyglutamate semialdehyde. L-erythro-4-Hydroxyglutamate + NADH + H+ <=> L-4-Hydroxyglutamate semialdehyde + NAD+ + H2O (R05051, EC 1.2.1.88). Catalysed by RHH-type transcriptional regulator, proline utilization regulon repressor / proline dehydrogenase / delta 1-pyrroline-5-carboxylate dehydrogenase: KDB89_08880.
Pyridoxine <=> Pyridoxine phosphate. ATP + Pyridoxine <=> ADP + Pyridoxine phosphate (R01909, EC 2.7.1.35). Catalysed by pyridoxine kinase: pdxY (KDB89_07470).
Hydroxypyruvate <=> 2-Hydroxy-3-oxopropanoate (R01394, EC 5.3.1.22). Catalysed by hydroxypyruvate isomerase: KDB89_08090.
Glycine <=> L-Threonine. L-Threonine <=> Glycine + Acetaldehyde (R00751, EC 4.1.2.48). Catalysed by threonine aldolase: KDB89_09670.
Acetate <=> Acetyl adenylate. ATP + Acetate <=> Diphosphate + Acetyl adenylate (R00316, EC 6.2.1.1). Catalysed by acetyl-CoA synthetase: KDB89_04120.
Acetyl adenylate <=> Acetyl-CoA. Acetyl adenylate + CoA <=> AMP + Acetyl-CoA (R00236, EC 6.2.1.1). Catalysed by acetyl-CoA synthetase: KDB89_04120.
Acetaldehyde <=> Acetate. Acetaldehyde + NADP+ + H2O <=> Acetate + NADPH + H+ (R00711, EC 1.2.1.-). Catalysed by aldehyde dehydrogenase: KDB89_09885.
Acetyl phosphate <=> Acetate. Acetyl phosphate + H2O <=> Acetate + Orthophosphate (R00317, EC 3.6.1.7). Catalysed by acylphosphatase: KDB89_07245.
Pyruvate <=> Acetyl-CoA. Acetyl-CoA + Formate <=> CoA + Pyruvate (R00212, EC 2.3.1.54). Catalysed by formate C-acetyltransferase: pflB (KDB89_10360).
Pyruvate <=> (R)-Lactate. (R)-Lactate + Acceptor <=> Pyruvate + Reduced acceptor (R00297, EC 1.1.99.6). Catalysed by D-lactate dehydrogenase: KDB89_12365, KDB89_12530.
Pyruvate <=> (S)-Lactate. (S)-Lactate + NAD+ <=> Pyruvate + NADH + H+ (R00703, EC 1.1.1.27). Catalysed by L-lactate dehydrogenase: KDB89_01765.
Pyruvate <=> L-Cysteine. L-Cysteine + H2O <=> Hydrogen sulfide + Pyruvate + Ammonia (R00782, EC 4.4.1.13). Catalysed by cysteine-S-conjugate beta-lyase: KDB89_01615.
L-Cystine <=> Thiocysteine. L-Cystine + H2O <=> Pyruvate + Ammonia + Thiocysteine (R02408, EC 4.4.1.13). Catalysed by cysteine-S-conjugate beta-lyase: KDB89_01615.
D-Alanine <=> D-Alanyl-D-alanine. ATP + 2 D-Alanine <=> ADP + Orthophosphate + D-Alanyl-D-alanine (R01150, EC 6.3.2.4). Catalysed by D-alanine-D-alanine ligase: KDB89_05645, KDB89_14445.
Pyruvate <=> Mercaptopyruvate. Mercaptopyruvate + Thioredoxin <=> Hydrogen sulfide + Pyruvate + Thioredoxin disulfide (R03105, EC 2.8.1.2). Catalysed by thiosulfate/3-mercaptopyruvate sulfurtransferase: KDB89_05755.
Pyruvate <=> Acetate. Pyruvate + Ubiquinone + H2O <=> Acetate + Ubiquinol + CO2 (R03145, EC 1.2.5.1). Catalysed by pyruvate dehydrogenase (quinone): poxB (KDB89_00840).
L-Cysteine + [Enzyme]-cysteine <=> [Enzyme]-S-sulfanylcysteine. [Enzyme]-cysteine + L-Cysteine <=> [Enzyme]-S-sulfanylcysteine + L-Alanine (R07460, EC 2.8.1.7). Catalysed by cysteine desulfurase: KDB89_06475.
Oxaloacetate <=> Phosphoenolpyruvate. Diphosphate + Oxaloacetate <=> Orthophosphate + Phosphoenolpyruvate + CO2 (R00346, EC 4.1.1.38). Catalysed by phosphoenolpyruvate carboxykinase (diphosphate): KDB89_05130.
Phosphoenolpyruvate <=> Pyruvate. Nucleoside triphosphate + Pyruvate <=> NDP + Phosphoenolpyruvate (R02320, EC 2.7.1.40). Catalysed by pyruvate kinase: pyk.
2-Oxoglutarate <=> Succinyl-CoA. 2-Oxoglutarate + CoA + NAD+ <=> Succinyl-CoA + CO2 + NADH + H+ (R08549, EC 1.2.1.105). Catalysed by dihydrolipoyl dehydrogenase: lpdA; multifunctional 2-oxoglutarate metabolism enzyme: KDB89_06270.
D-Glutamate <=> D-Glutamine. D-Glutamine + H2O <=> D-Glutamate + Ammonia (R01579, EC 3.5.1.2). Catalysed by phosphoribosylformylglycinamidine synthase subunit PurQ / glutaminase: purQ.
2-Hydroxy-6-oxoocta-2,4,7-trienoate <=> 3-Vinylcatechol. 3-Vinylcatechol + Oxygen <=> 2-Hydroxy-6-oxoocta-2,4,7-trienoate (R05404, EC 1.13.11.2). Catalysed by catechol 2,3-dioxygenase: KDB89_12800.
(S)-Methylmalonate semialdehyde <=> Propanoyl-CoA. (S)-Methylmalonate semialdehyde + CoA + NAD+ <=> Propanoyl-CoA + CO2 + NADH + H+ (R00935, EC 1.2.1.27). Catalysed by malonate-semialdehyde dehydrogenase (acetylating) / methylmalonate-semialdehyde dehydrogenase: KDB89_14110.
2-Methylpropanoyl-CoA <=> [Dihydrolipoyllysine-residue (2-methylpropanoyl)transferase] S-(2-methylpropanoyl)dihydrolipoyllysine. 2-Methylpropanoyl-CoA + Enzyme N6-(dihydrolipoyl)lysine <=> CoA + [Dihydrolipoyllysine-residue (2-methylpropanoyl)transferase] S-(2-methylpropanoyl)dihydrolipoyllysine (R02662, EC 2.3.1.168). Catalysed by 2-oxoisovalerate dehydrogenase E2 component (dihydrolipoyl transacylase): KDB89_01075.
Mandelonitrile <=> Prunasin. Prunasin + H2O <=> Mandelonitrile + D-Glucose (R02558, EC 3.2.1.21). Catalysed by beta-glucosidase: KDB89_12840; beta-glucosidase: KDB89_04440, KDB89_08550.
Prunasin <=> Amygdalin. Prunasin + D-Glucose <=> Amygdalin + H2O (R02985, EC 3.2.1.21). Catalysed by beta-glucosidase: KDB89_12840; beta-glucosidase: KDB89_04440, KDB89_08550.
Isoquercitrin <=> Rutin. Rutin + H2O <=> Isoquercitrin + beta-L-Rhamnose (R13063, EC 3.2.1.40). Catalysed by alpha-L-rhamnosidase: KDB89_04445, KDB89_04870.
Quercetin <=> Isoquercitrin. Isoquercitrin + H2O <=> Quercetin + beta-D-Glucose (R13065, EC 3.2.1.21). Catalysed by beta-glucosidase: KDB89_12840; beta-glucosidase: KDB89_04440, KDB89_08550.
Itaconate <=> Itaconyl-CoA. ATP + Itaconate + CoA <=> ADP + Orthophosphate + Itaconyl-CoA (R02404, EC 6.2.1.5). Catalysed by succinyl-CoA synthetase alpha subunit: sucD; succinyl-CoA synthetase beta subunit: sucC.
2-Deoxy-5-keto-D-gluconic acid 6-phosphate <=> 2-Deoxy-5-keto-D-gluconic acid. 2-Deoxy-5-keto-D-gluconic acid + ATP <=> 2-Deoxy-5-keto-D-gluconic acid 6-phosphate + ADP (R05661, EC 2.7.1.92). Catalysed by 5-dehydro-2-deoxygluconokinase: iolC (KDB89_14160).
D-Fructose 6-phosphate <=> D-Fructose 1,6-bisphosphate. Diphosphate + D-Fructose 6-phosphate <=> Orthophosphate + D-Fructose 1,6-bisphosphate (R00764, EC 2.7.1.90). Catalysed by diphosphate-dependent phosphofructokinase: KDB89_07530; ATP-dependent phosphofructokinase / diphosphate-dependent phosphofructokinase: KDB89_12540.
GTP <=> Guanosine 3'-diphosphate 5'-triphosphate. ATP + GTP <=> AMP + Guanosine 3'-diphosphate 5'-triphosphate (R00429, EC 2.7.6.5). Catalysed by GTP diphosphokinase / guanosine-3',5'-bis(diphosphate) 3'-diphosphatase: KDB89_06715.
Guanosine 3'-diphosphate 5'-triphosphate <=> Guanosine 3',5'-bis(diphosphate). Guanosine 3'-diphosphate 5'-triphosphate + H2O <=> Guanosine 3',5'-bis(diphosphate) + Orthophosphate (R03409, EC 3.6.1.11, 3.6.1.40). Catalysed by exopolyphosphatase / guanosine-5'-triphosphate,3'-diphosphate pyrophosphatase: KDB89_03015.
Guanosine 3',5'-bis(diphosphate) <=> GDP. Guanosine 3',5'-bis(diphosphate) + H2O <=> GDP + Diphosphate (R00336, EC 3.1.7.2). Catalysed by GTP diphosphokinase / guanosine-3',5'-bis(diphosphate) 3'-diphosphatase: KDB89_06715.
GDP <=> GTP. GTP + Pyruvate <=> GDP + Phosphoenolpyruvate (R00430, EC 2.7.1.40). Catalysed by pyruvate kinase: pyk.
Guanine <=> GMP. GMP + Diphosphate <=> Guanine + 5-Phospho-alpha-D-ribose 1-diphosphate (R01229, EC 2.4.2.8). Catalysed by hypoxanthine phosphoribosyltransferase: hpt (KDB89_11825).
Xanthine <=> Xanthosine 5'-phosphate. Xanthosine 5'-phosphate + Diphosphate <=> Xanthine + 5-Phospho-alpha-D-ribose 1-diphosphate (R02142, EC 2.4.2.8). Catalysed by hypoxanthine phosphoribosyltransferase: hpt.
Xanthosine 5'-phosphate <=> Xanthosine. Xanthosine 5'-phosphate + H2O <=> Xanthosine + Orthophosphate (R02719, EC 3.1.3.5). Catalysed by 5'-nucleotidase: KDB89_00855.
Xanthosine <=> Xanthine. Xanthosine + Orthophosphate <=> Xanthine + alpha-D-Ribose 1-phosphate (R02297, EC 2.4.2.1). Catalysed by purine-nucleoside phosphorylase: KDB89_04110; purine-nucleoside phosphorylase: KDB89_10570.
dGTP <=> dGMP. dGTP + H2O <=> dGMP + Diphosphate (R01855, EC 3.6.1.-). Catalysed by XTP/dITP diphosphohydrolase: rdgB (KDB89_04410).
dGTP <=> Deoxyguanosine. dGTP + H2O <=> Deoxyguanosine + Triphosphate (R01856, EC 3.1.5.1). Catalysed by dGTPase: KDB89_08310.
Deoxyguanosine <=> dGMP. dGMP + H2O <=> Deoxyguanosine + Orthophosphate (R01968, EC 3.1.3.5). Catalysed by 5'-nucleotidase: KDB89_00855.
Deoxyguanosine <=> Guanine. Deoxyguanosine + Orthophosphate <=> Guanine + 2-Deoxy-D-ribose 1-phosphate (R01969, EC 2.4.2.1). Catalysed by purine-nucleoside phosphorylase: KDB89_04110; purine-nucleoside phosphorylase: KDB89_10570.
GTP <=> dGTP. GTP + Formate <=> dGTP + CO2 + H2O (R11633, EC 1.1.98.6). Catalysed by ribonucleoside-triphosphate reductase (formate): nrdD (KDB89_02585).
Dihydrofolate <=> Folate. Dihydrofolate + NAD+ <=> Folate + NADH + H+ (R02235, EC 1.5.1.3). Catalysed by dihydrofolate reductase: KDB89_04420.
Folate <=> Tetrahydrofolate. Tetrahydrofolate + 2 NAD+ <=> Folate + 2 NADH + 2 H+ (R00937, EC 1.5.1.3). Catalysed by dihydrofolate reductase: KDB89_04420.
Tetrahydrofolate <=> 10-Formyltetrahydrofolate. 10-Formyltetrahydrofolate + H2O <=> Formate + Tetrahydrofolate (R00944, EC 3.5.1.10). Catalysed by formyltetrahydrofolate deformylase: KDB89_04010.
Tetrahydrofolate <=> 10-Formyltetrahydrofolate. L-Methionyl-tRNA + 10-Formyltetrahydrofolate <=> Tetrahydrofolate + N-Formylmethionyl-tRNA (R03940, EC 2.1.2.9). Catalysed by methionyl-tRNA formyltransferase: fmt (KDB89_06940).
Tetrahydrofolate <=> 5,10-Methenyltetrahydrofolate. 5'-Phosphoribosylglycinamide + 5,10-Methenyltetrahydrofolate + H2O <=> 5'-Phosphoribosyl-N-formylglycinamide + Tetrahydrofolate (R04326, EC 2.1.2.2). Catalysed by phosphoribosylglycinamide formyltransferase 1: purN.
Folate <=> Tetrahydrofolate. Tetrahydrofolate + 2 NADP+ <=> Folate + 2 NADPH + 2 H+ (R00940, EC 1.5.1.3). Catalysed by dihydrofolate reductase: KDB89_04420.
Dihydrofolate <=> Folate. Dihydrofolate + NADP+ <=> Folate + NADPH + H+ (R02236, EC 1.5.1.3). Catalysed by dihydrofolate reductase: KDB89_04420.
Thiosulfate <=> Sulfite. Thiosulfate + Cyanide ion <=> Sulfite + Thiocyanate (R01931, EC 2.8.1.1). Catalysed by thiosulfate/3-mercaptopyruvate sulfurtransferase: KDB89_05755.
Adenylyl sulfate <=> P1,P4-Bis(5'-adenosyl)tetraphosphate. Adenylyl sulfate + ATP <=> Sulfate + P1,P4-Bis(5'-adenosyl)tetraphosphate (R01618, EC 2.7.7.53). Catalysed by ATP adenylyltransferase: KDB89_07590.
Adenosine <=> Adenine. Adenosine + Orthophosphate <=> Adenine + alpha-D-Ribose 1-phosphate (R01561, EC 2.4.2.1). Catalysed by purine-nucleoside phosphorylase: KDB89_04110; purine-nucleoside phosphorylase: KDB89_10570.
AMP <=> Adenine. AMP + Diphosphate <=> Adenine + 5-Phospho-alpha-D-ribose 1-diphosphate (R00190, EC 2.4.2.7). Catalysed by adenine phosphoribosyltransferase: KDB89_06705.
P1,P4-Bis(5'-adenosyl)tetraphosphate <=> ADP. ADP + ATP <=> Orthophosphate + P1,P4-Bis(5'-adenosyl)tetraphosphate (R00126, EC 2.7.7.53). Catalysed by ATP adenylyltransferase: KDB89_07590.
dATP <=> dADP. dATP + Pyruvate <=> dADP + Phosphoenolpyruvate (R01138, EC 2.7.1.40). Catalysed by pyruvate kinase: pyk.
dADP <=> dAMP. ATP + dAMP <=> ADP + dADP (R01547, EC 2.7.4.3). Catalysed by adenylate kinase: KDB89_10230.
dAMP <=> Deoxyadenosine. dAMP + H2O <=> Deoxyadenosine + Orthophosphate (R02088, EC 3.1.3.5). Catalysed by 5'-nucleotidase: KDB89_00855.
Deoxyadenosine <=> Deoxyinosine. Deoxyadenosine + H2O <=> Deoxyinosine + Ammonia (R02556, EC 3.5.4.4). Catalysed by adenosine deaminase: KDB89_04050.
Deoxyadenosine <=> Adenine. Deoxyadenosine + Orthophosphate <=> Adenine + 2-Deoxy-D-ribose 1-phosphate (R02557, EC 2.4.2.1). Catalysed by purine-nucleoside phosphorylase: KDB89_04110; purine-nucleoside phosphorylase: KDB89_10570.
ATP <=> dATP. ATP + Formate <=> dATP + CO2 + H2O (R11634, EC 1.1.98.6). Catalysed by ribonucleoside-triphosphate reductase (formate): nrdD.
Methanesulfonic acid <=> Sulfite. Methanesulfonic acid + Reduced FMN + Oxygen <=> FMN + Sulfite + H2O + Formaldehyde (R10206, EC 1.14.14.34, 1.14.14.5). Catalysed by FMN reductase: KDB89_13055.
Cob(I)yrinate a,c diamide <=> Adenosyl cobyrinate a,c diamide. Cob(I)yrinate a,c diamide + ATP <=> Adenosyl cobyrinate a,c diamide + Triphosphate (R05220, EC 2.5.1.17). Catalysed by cob(I)alamin adenosyltransferase: KDB89_06385; cob(I)alamin adenosyltransferase: cobO.
1-(5'-Phosphoribosyl)-5-amino-4-imidazolecarboxamide <=> 5-Amino-4-imidazolecarboxyamide. 1-(5'-Phosphoribosyl)-5-amino-4-imidazolecarboxamide + Diphosphate <=> 5-Amino-4-imidazolecarboxyamide + 5-Phospho-alpha-D-ribose 1-diphosphate (R04378, EC 2.4.2.7). Catalysed by adenine phosphoribosyltransferase: KDB89_06705.
Hypoxanthine <=> Adenine. Adenine + H2O <=> Hypoxanthine + Ammonia (R01244, EC 3.5.4.2). Catalysed by adenine deaminase: KDB89_14390.
Hypoxanthine <=> Deoxyinosine. Deoxyinosine + Orthophosphate <=> Hypoxanthine + 2-Deoxy-D-ribose 1-phosphate (R02748, EC 2.4.2.1). Catalysed by purine-nucleoside phosphorylase: KDB89_04110; purine-nucleoside phosphorylase: KDB89_10570.
IMP <=> Hypoxanthine. IMP + Diphosphate <=> Hypoxanthine + 5-Phospho-alpha-D-ribose 1-diphosphate (R01132, EC 2.4.2.8). Catalysed by hypoxanthine phosphoribosyltransferase: hpt.
IMP <=> GMP. IMP + Ammonia + NADP+ <=> GMP + NADPH + H+ (R01134, EC 1.7.1.7). Catalysed by GMP reductase: KDB89_09760.
Dimethylallyl diphosphate <=> tRNA containing 6-isopentenyladenosine. Dimethylallyl diphosphate + tRNA adenine <=> Diphosphate + tRNA containing 6-isopentenyladenosine (R01122, EC 2.5.1.75). Catalysed by tRNA dimethylallyltransferase: miaA (KDB89_05715).
3-Methyl-2-oxobutanoic acid <=> [Dihydrolipoyllysine-residue (2-methylpropanoyl)transferase] S-(2-methylpropanoyl)dihydrolipoyllysine. 3-Methyl-2-oxobutanoic acid + Enzyme N6-(lipoyl)lysine <=> [Dihydrolipoyllysine-residue (2-methylpropanoyl)transferase] S-(2-methylpropanoyl)dihydrolipoyllysine + CO2 (R01701, EC 1.2.4.4). Catalysed by 2-oxoisovalerate dehydrogenase E1 component subunit alpha: pdhA; 2-oxoisovalerate dehydrogenase E1 component subunit beta: KDB89_01070; 2-oxoisovalerate dehydrogenase E1 component: KDB89_02240.
2-Oxobutanoate <=> Propanoyl-CoA. 2-Oxobutanoate + CoA <=> Propanoyl-CoA + Formate (R06987, EC 2.3.1.54). Catalysed by formate C-acetyltransferase: pflB.
2-Oxobutanoate <=> 2-(alpha-Hydroxypropyl)thiamine diphosphate. 2-Oxobutanoate + Thiamin diphosphate <=> 2-(alpha-Hydroxypropyl)thiamine diphosphate + CO2 (R10996, EC 1.2.4.4). Catalysed by 2-oxoisovalerate dehydrogenase E1 component subunit alpha: pdhA; 2-oxoisovalerate dehydrogenase E1 component subunit beta: KDB89_01070; 2-oxoisovalerate dehydrogenase E1 component: KDB89_02240.
2-(alpha-Hydroxypropyl)thiamine diphosphate <=> Enzyme N6-(S-propyldihydrolipoyl)lysine. 2-(alpha-Hydroxypropyl)thiamine diphosphate + Enzyme N6-(lipoyl)lysine <=> Enzyme N6-(S-propyldihydrolipoyl)lysine + Thiamin diphosphate (R10997, EC 1.2.4.4). Catalysed by 2-oxoisovalerate dehydrogenase E1 component subunit alpha: pdhA; 2-oxoisovalerate dehydrogenase E1 component subunit beta: KDB89_01070; 2-oxoisovalerate dehydrogenase E1 component: KDB89_02240.
(S)-3-Methyl-2-oxopentanoic acid <=> [Dihydrolipoyllysine-residue (2-methylpropanoyl)transferase] S-(2-methylbutanoyl)dihydrolipoyllysine. (S)-3-Methyl-2-oxopentanoic acid + Enzyme N6-(lipoyl)lysine <=> [Dihydrolipoyllysine-residue (2-methylpropanoyl)transferase] S-(2-methylbutanoyl)dihydrolipoyllysine + CO2 (R04225, EC 1.2.4.4). Catalysed by 2-oxoisovalerate dehydrogenase E1 component subunit alpha: pdhA; 2-oxoisovalerate dehydrogenase E1 component subunit beta: KDB89_01070; 2-oxoisovalerate dehydrogenase E1 component: KDB89_02240.
(S)-2-Methylbutanoyl-CoA <=> [Dihydrolipoyllysine-residue (2-methylpropanoyl)transferase] S-(2-methylbutanoyl)dihydrolipoyllysine. (S)-2-Methylbutanoyl-CoA + Enzyme N6-(dihydrolipoyl)lysine <=> CoA + [Dihydrolipoyllysine-residue (2-methylpropanoyl)transferase] S-(2-methylbutanoyl)dihydrolipoyllysine (R03174, EC 2.3.1.168). Catalysed by 2-oxoisovalerate dehydrogenase E2 component (dihydrolipoyl transacylase): KDB89_01075.
alpha-D-Glucose <=> D-Fructose (R00878, EC 5.3.1.5). Catalysed by xylose isomerase: xylA (KDB89_14085).
D-Fructose <=> D-Fructose 6-phosphate. ATP + D-Fructose <=> ADP + D-Fructose 6-phosphate (R00760, EC 2.7.1.4). Catalysed by fructokinase: KDB89_08605.
D-Fructose 1-phosphate <=> Glycerone phosphate. D-Fructose 1-phosphate <=> Glycerone phosphate + D-Glyceraldehyde (R02568, EC 4.1.2.13). Catalysed by fructose-bisphosphate aldolase, class II: fbaA.
D-Fructose 1-phosphate <=> D-Fructose 1,6-bisphosphate. ATP + D-Fructose 1-phosphate <=> ADP + D-Fructose 1,6-bisphosphate (R13203, EC 2.7.1.56). Catalysed by 1-phosphofructokinase: KDB89_00510.
beta-D-Glucose <=> beta-D-Glucose 6-phosphate. ATP + beta-D-Glucose <=> ADP + beta-D-Glucose 6-phosphate (R01600, EC 2.7.1.2). Catalysed by glucokinase: KDB89_00945.
beta-D-Glucose <=> beta-D-Glucose 6-phosphate. Polyphosphate + beta-D-Glucose <=> Polyphosphate + beta-D-Glucose 6-phosphate (R02187, EC 2.7.1.63). Catalysed by polyphosphate glucokinase: KDB89_12565.
alpha-D-Glucose <=> Dextrin. Dextrin + H2O <=> D-Glucose + Dextrin (R01791, EC 3.2.1.10). Catalysed by oligo-1,6-glucosidase: KDB89_09160.
alpha-D-Glucose 6-phosphate <=> alpha-D-Glucose. Protein N(pi)-phospho-L-histidine + D-Glucose <=> Protein histidine + alpha-D-Glucose 6-phosphate (R02738, EC 2.7.1.199). Catalysed by sugar PTS system EIIA component: KDB89_07485.
CMP <=> Cytidine. CMP + H2O <=> Cytidine + Orthophosphate (R00511, EC 3.1.3.5). Catalysed by 5'-nucleotidase: KDB89_00855.
Cytidine <=> Uridine. Cytidine + H2O <=> Uridine + Ammonia (R01878, EC 3.5.4.5). Catalysed by cytidine deaminase: KDB89_04045.
CDP <=> CMP. ATP + CMP <=> ADP + CDP (R00512, EC 2.7.4.25). Catalysed by CMP/dCMP kinase: cmk (KDB89_07030).
dCTP <=> dUTP. dCTP + H2O <=> dUTP + Ammonia (R02325, EC 3.5.4.13). Catalysed by dCTP deaminase: dcd (KDB89_01650).
dUDP <=> dUMP. ATP + dUMP <=> ADP + dUDP (R02098, EC 2.7.4.9). Catalysed by dTMP kinase: tmk.
dUTP <=> UTP. UTP + Formate <=> dUTP + CO2 + H2O (R11635, EC 1.1.98.6). Catalysed by ribonucleoside-triphosphate reductase (formate): nrdD.
CTP <=> dCTP. CTP + Formate <=> dCTP + CO2 + H2O (R11636, EC 1.1.98.6). Catalysed by ribonucleoside-triphosphate reductase (formate): nrdD.
L-Serine <=> Dehydroalanine. L-Serine <=> Dehydroalanine + H2O (R00590, EC 4.3.1.17). Catalysed by L-serine dehydratase: KDB89_00805.
L-Serine <=> 5,10-Methylenetetrahydromethanopterin. L-Serine + 5,6,7,8-Tetrahydromethanopterin <=> 5,10-Methylenetetrahydromethanopterin + Glycine + H2O (R09099, EC 2.1.2.1). Catalysed by glycine hydroxymethyltransferase: KDB89_02345.
Chitobiose <=> N-Acetyl-D-glucosamine. Chitobiose + H2O <=> 2 N-Acetyl-D-glucosamine (R00022, EC 3.2.1.52). Catalysed by beta-N-acetylhexosaminidase: KDB89_11580; hexosaminidase: KDB89_06600.
Uroporphyrinogen I <=> Coproporphyrinogen I. Uroporphyrinogen I <=> Coproporphyrinogen I + 4 CO2 (R04972, EC 4.1.1.37). Catalysed by uroporphyrinogen decarboxylase: hemE.
Heme <=> Heme O. Heme + H2O + trans,trans-Farnesyl diphosphate <=> Heme O + Diphosphate (R07411, EC 2.5.1.141). Catalysed by heme o synthase: KDB89_09300.
Heme O <=> Heme A. Heme O + H2O + 2 Acceptor <=> Heme A + 2 Reduced acceptor (R07412, EC 1.17.99.9). Catalysed by heme a synthase: KDB89_09245.
Heme <=> Biliverdin. Heme + 6 Reduced ferredoxin + 3 Oxygen + 6 H+ <=> Biliverdin + Fe2+ + CO + 6 Oxidized ferredoxin + 3 H2O (R11579, EC 1.14.15.20). Catalysed by heme oxygenase (biliverdin-producing, ferredoxin): KDB89_10935.
Hydroxyproline <=> L-1-Pyrroline-3-hydroxy-5-carboxylate. Hydroxyproline + NAD+ <=> L-1-Pyrroline-3-hydroxy-5-carboxylate + NADH + H+ (R03291, EC 1.5.1.2). Catalysed by pyrroline-5-carboxylate reductase: proC.
Hydroxyproline <=> L-1-Pyrroline-3-hydroxy-5-carboxylate. Hydroxyproline + NADP+ <=> L-1-Pyrroline-3-hydroxy-5-carboxylate + NADPH + H+ (R03293, EC 1.5.1.2). Catalysed by pyrroline-5-carboxylate reductase: proC.
alpha-D-Ribose 1-phosphate <=> D-Ribose 5-phosphate (R01057, EC 5.4.2.2). Catalysed by phosphoglucomutase: pgm.
UMP <=> Uridine. UMP + H2O <=> Uridine + Orthophosphate (R00963, EC 3.1.3.5). Catalysed by 5'-nucleotidase: KDB89_00855.
UMP <=> Uracil. UMP + Diphosphate <=> Uracil + 5-Phospho-alpha-D-ribose 1-diphosphate (R00966, EC 2.4.2.9). Catalysed by uracil phosphoribosyltransferase: upp (KDB89_01470); pyrimidine operon attenuation protein / uracil phosphoribosyltransferase: pyrR (KDB89_04700).
Thiamin diphosphate <=> Thiamin monophosphate. Thiamin diphosphate + H2O <=> Thiamin monophosphate + Orthophosphate (R00615, EC 3.6.1.-). Catalysed by ribosome biogenesis GTPase / thiamine phosphate phosphatase: rsgA.
Thiamin diphosphate <=> Thiamin triphosphate. Thiamin diphosphate + ADP <=> Thiamin triphosphate + AMP (R11319, EC 2.7.4.3). Catalysed by adenylate kinase: KDB89_10230.
myo-Inositol <=> 2,4,6/3,5-Pentahydroxycyclohexanone. myo-Inositol + NAD+ <=> 2,4,6/3,5-Pentahydroxycyclohexanone + NADH + H+ (R01183, EC 1.1.1.18). Catalysed by myo-inositol 2-dehydrogenase / D-chiro-inositol 1-dehydrogenase: KDB89_08095, KDB89_14115, KDB89_14125, iolG (KDB89_14175).
2,4,6/3,5-Pentahydroxycyclohexanone <=> 3D-3,5/4-Trihydroxycyclohexane-1,2-dione. 2,4,6/3,5-Pentahydroxycyclohexanone <=> 3D-3,5/4-Trihydroxycyclohexane-1,2-dione + H2O (R02782, EC 4.2.1.44). Catalysed by inosose dehydratase: KDB89_14145.
3D-3,5/4-Trihydroxycyclohexane-1,2-dione <=> 5-Deoxy-D-glucuronate. 3D-3,5/4-Trihydroxycyclohexane-1,2-dione + H2O <=> 5-Deoxy-D-glucuronate (R08603, EC 3.7.1.22). Catalysed by 3D-(3,5/4)-trihydroxycyclohexane-1,2-dione acylhydrolase (decyclizing): iolD (KDB89_14150).
5-Deoxy-D-glucuronate <=> 2-Deoxy-5-keto-D-gluconic acid (R08503, EC 5.3.1.30). Catalysed by 5-deoxy-glucuronate isomerase: iolB (KDB89_14155).
Menaquinone <=> Menaquinol. Menaquinone + H+ + NADH <=> Menaquinol + NAD+ (R02964, EC 1.6.5.2). Catalysed by NAD(P)H dehydrogenase (quinone): KDB89_01775, KDB89_08030.
2-Polyprenyl-6-methoxy-1,4-benzoquinone <=> 2-Polyprenyl-3-methyl-6-methoxy-1,4-benzoquinone. 2-Polyprenyl-6-methoxy-1,4-benzoquinone + S-Adenosyl-L-methionine <=> 2-Polyprenyl-3-methyl-6-methoxy-1,4-benzoquinone + S-Adenosyl-L-homocysteine (R08774). Catalysed by demethylmenaquinone methyltransferase / 2-methoxy-6-polyprenyl-1,4-benzoquinol methylase: KDB89_10755.
Links Ubiquinol and Ubiquinone. 2 Ubiquinol + Oxygen + 4 H+ <=> 2 Ubiquinone + 2 H2O + 4 H+ (R11325, EC 7.1.1.7). Catalysed by cytochrome bd ubiquinol oxidase subunit I: KDB89_12815; cytochrome bd ubiquinol oxidase subunit II: cydB (KDB89_12820).
meso-2,6-Diaminoheptanedioate <=> UDP-N-acetylmuramoyl-L-alanyl-gamma-D-glutamyl-meso-2,6-diaminopimelate. ATP + UDP-N-acetylmuramoyl-L-alanyl-D-glutamate + meso-2,6-Diaminoheptanedioate <=> ADP + Orthophosphate + UDP-N-acetylmuramoyl-L-alanyl-gamma-D-glutamyl-meso-2,6-diaminopimelate (R02788, EC 6.3.2.13). Catalysed by UDP-N-acetylmuramoyl-L-alanyl-D-glutamate--2,6-diaminopimelate ligase: KDB89_09530.
UDP-N-acetylmuramoyl-L-alanyl-gamma-D-glutamyl-meso-2,6-diaminopimelate <=> UDP-N-acetylmuramoyl-L-alanyl-D-glutamyl-6-carboxy-L-lysyl-D-alanyl-D-alanine. ATP + UDP-N-acetylmuramoyl-L-alanyl-gamma-D-glutamyl-meso-2,6-diaminopimelate + D-Alanyl-D-alanine <=> ADP + Orthophosphate + UDP-N-acetylmuramoyl-L-alanyl-D-glutamyl-6-carboxy-L-lysyl-D-alanyl-D-alanine (R04617, EC 6.3.2.10). Catalysed by UDP-N-acetylmuramoyl-tripeptide--D-alanyl-D-alanine ligase: KDB89_09525.
UDP-N-acetylmuramoyl-L-alanyl-D-glutamyl-6-carboxy-L-lysyl-D-alanyl-D-alanine <=> Undecaprenyl-diphospho-N-acetylmuramoyl-L-alanyl-D-glutamyl-meso-2,6-diaminopimeloyl-D-alanyl-D-alanine. UDP-N-acetylmuramoyl-L-alanyl-D-glutamyl-6-carboxy-L-lysyl-D-alanyl-D-alanine + di-trans,poly-cis-Undecaprenyl phosphate <=> UMP + Undecaprenyl-diphospho-N-acetylmuramoyl-L-alanyl-D-glutamyl-meso-2,6-diaminopimeloyl-D-alanyl-D-alanine (R05630, EC 2.7.8.13). Catalysed by phospho-N-acetylmuramoyl-pentapeptide-transferase: mraY (KDB89_09520).
Undecaprenyl-diphospho-N-acetylmuramoyl-L-alanyl-D-glutamyl-meso-2,6-diaminopimeloyl-D-alanyl-D-alanine <=> Undecaprenyl-diphospho-N-acetylmuramoyl-(N-acetylglucosamine)-L-alanyl-D-glutamyl-meso-2,6-diaminopimeloyl-D-alanyl-D-alanine. Undecaprenyl-diphospho-N-acetylmuramoyl-L-alanyl-D-glutamyl-meso-2,6-diaminopimeloyl-D-alanyl-D-alanine + UDP-N-acetyl-alpha-D-glucosamine <=> Undecaprenyl-diphospho-N-acetylmuramoyl-(N-acetylglucosamine)-L-alanyl-D-glutamyl-meso-2,6-diaminopimeloyl-D-alanyl-D-alanine + UDP (R05032, EC 2.4.1.227). Catalysed by UDP-N-acetylglucosamine--N-acetylmuramyl-(pentapeptide) pyrophosphoryl-undecaprenol N-acetylglucosamine transferase: murG (KDB89_09505).
Sucrose <=> D-Glucose + D-Fructose. Sucrose + H2O <=> D-Fructose + D-Glucose (R00801, EC 3.2.1.10, 3.2.1.20). Catalysed by oligo-1,6-glucosidase: KDB89_09160; alpha-glucosidase: KDB89_11025.
UDP-glucose <=> alpha,alpha'-Trehalose 6-phosphate. UDP-glucose + alpha-D-Glucose 6-phosphate <=> UDP + alpha,alpha'-Trehalose 6-phosphate (R02737, EC 2.4.1.15). Catalysed by trehalose 6-phosphate synthase: KDB89_08275.
alpha,alpha'-Trehalose 6-phosphate <=> alpha,alpha-Trehalose. alpha,alpha'-Trehalose 6-phosphate + H2O <=> alpha,alpha-Trehalose + Orthophosphate (R02778, EC 3.1.3.12). Catalysed by trehalose 6-phosphate phosphatase: otsB (KDB89_08270).
Cellobiose <=> D-Glucose. Cellobiose + H2O <=> 2 D-Glucose (R00306, EC 3.2.1.21). Catalysed by beta-glucosidase: KDB89_12840; beta-glucosidase: KDB89_04440, KDB89_08550.
Cellodextrin <=> Cellobiose. Cellodextrin + (n-2) H2O <=> (n-2) D-Glucose + Cellobiose (R02887, EC 3.2.1.21). Catalysed by beta-glucosidase: KDB89_12840; beta-glucosidase: KDB89_04440, KDB89_08550.
beta-D-Glucoside <=> D-Glucose. beta-D-Glucoside + H2O <=> D-Glucose + ROH (R03527, EC 3.2.1.21). Catalysed by beta-glucosidase: KDB89_12840; beta-glucosidase: KDB89_04440, KDB89_08550.
L-Xylulose <=> L-Xylulose 1-phosphate. ATP + L-Xylulose <=> ADP + L-Xylulose 1-phosphate (R01902, EC 2.7.1.5). Catalysed by rhamnulokinase: KDB89_00340, KDB89_02115.
L-Arabinose <=> L-Ribulose (R01761, EC 5.3.1.4). Catalysed by L-arabinose isomerase: araA (KDB89_08515).
O-Succinyl-L-homoserine <=> 2-Oxobutanoate. O-Succinyl-L-homoserine + H2O <=> 2-Oxobutanoate + Succinate + Ammonia (R00999, EC 2.5.1.48). Catalysed by cystathionine gamma-synthase: KDB89_02380.
O-Succinyl-L-homoserine <=> L-Homocysteine. O-Succinyl-L-homoserine + Hydrogen sulfide <=> L-Homocysteine + Succinate (R01288, EC 2.5.1.48). Catalysed by cystathionine gamma-synthase: KDB89_02380.
3-Hydroxyanthranilate <=> Cinnavalininate. 2 3-Hydroxyanthranilate + 4 Oxygen <=> Cinnavalininate + 2 Superoxide + 2 Hydrogen peroxide + 2 H+ (R02670, EC 1.11.1.6). Catalysed by catalase: KDB89_09965.
Nicotinate D-ribonucleotide <=> Nicotinate. Nicotinate D-ribonucleotide + Diphosphate + ADP + Orthophosphate <=> Nicotinate + 5-Phospho-alpha-D-ribose 1-diphosphate + ATP + H2O + H+ (R01724, EC 6.3.4.21). Catalysed by nicotinate phosphoribosyltransferase: KDB89_04315.
Nicotinate <=> Nicotinamide. Nicotinamide + H2O <=> Nicotinate + Ammonia (R01268, EC 3.5.1.19). Catalysed by nicotinamidase/pyrazinamidase: KDB89_03395.
Nicotinate D-ribonucleotide <=> Deamino-NAD+. Deamino-NAD+ + H2O <=> AMP + Nicotinate D-ribonucleotide (R03004, EC 3.6.1.22). Catalysed by NAD+ diphosphatase: nudC (KDB89_07795).
Nicotinate D-ribonucleotide <=> Nicotinate D-ribonucleoside. Nicotinate D-ribonucleotide + H2O <=> Nicotinate D-ribonucleoside + Orthophosphate (R03346, EC 3.1.3.5). Catalysed by 5'-nucleotidase: KDB89_00855.
Nicotinate D-ribonucleoside <=> Nicotinate. Nicotinate D-ribonucleoside + Orthophosphate <=> Nicotinate + alpha-D-Ribose 1-phosphate + H+ (R02295, EC 2.4.2.1). Catalysed by purine-nucleoside phosphorylase: KDB89_04110; purine-nucleoside phosphorylase: KDB89_10570.
NAD+ <=> NADP+. ATP + NAD+ <=> ADP + NADP+ (R00104, EC 2.7.1.23). Catalysed by NAD+ kinase: KDB89_05400.
NAD+ <=> Nicotinamide. NAD+ + Histone N6-acetyl-L-lysine + H2O <=> Nicotinamide + Histone-L-lysine + O-Acetyl-ADP-ribose + H+ (R10633, EC 2.3.1.286). Catalysed by NAD-dependent protein deacetylase/lipoamidase: KDB89_14070.
NAD+ <=> Nicotinamide. NAD+ + Protein N6-acetyl-L-lysine + H2O <=> Nicotinamide + Protein lysine + O-Acetyl-ADP-ribose + H+ (R10634, EC 2.3.1.286). Catalysed by NAD-dependent protein deacetylase/lipoamidase: KDB89_14070.
NAD+ <=> NADP+. NADPH + NAD+ + H+ <=> NADP+ + NADH + H+ (R13176, EC 7.1.1.1). Catalysed by proton-translocating NAD(P)+ transhydrogenase subunit alpha: KDB89_11325; proton-translocating NAD(P)+ transhydrogenase subunit beta: KDB89_11320.
dGDP <=> dGTP. dGTP + Pyruvate <=> dGDP + Phosphoenolpyruvate (R01858, EC 2.7.1.40). Catalysed by pyruvate kinase: pyk.
dGDP <=> dGMP. ATP + dGMP <=> ADP + dGDP (R02090, EC 2.7.4.8). Catalysed by guanylate kinase: gmk.
dCDP <=> dCMP. ATP + dCMP <=> ADP + dCDP (R01665, EC 2.7.4.25). Catalysed by CMP/dCMP kinase: cmk.
Links Enzyme N6-(lipoyl)lysine + 4-Methyl-2-oxopentanoate and [Dihydrolipoyllysine-residue (2-methylpropanoyl)transferase] S-(3-methylbutanoyl)dihydrolipoyllysine. 4-Methyl-2-oxopentanoate + Enzyme N6-(lipoyl)lysine <=> [Dihydrolipoyllysine-residue (2-methylpropanoyl)transferase] S-(3-methylbutanoyl)dihydrolipoyllysine + CO2 (R01702, EC 1.2.4.4). Catalysed by 2-oxoisovalerate dehydrogenase E1 component subunit alpha: pdhA; 2-oxoisovalerate dehydrogenase E1 component subunit beta: KDB89_01070; 2-oxoisovalerate dehydrogenase E1 component: KDB89_02240.

The pathway described above: Metabolic pathways - Tessaracoccus palaemonis
KEGG pathway tej01100
